# Cardiolipin Biosynthesis CL(14:0/16:1(9Z)/18:4(6Z,9Z,12Z,15Z)/18:0) (SMP0274592)

Organism: Mus musculus
Category: Metabolite Pathway / Metabolic

## Description
Cardiolipin (CL) is an important component of the inner mitochondrial membrane where it constitutes about 20% of the total lipid composition. It is essential for the optimal function of numerous enzymes that are involved in mitochondrial energy metabolism (Wikipedia). Cardiolipin biosynthesis occurs mainly in the mitochondria, but there also exists an alternative synthesis route for CDP-diacylglycerol that takes place in the endoplasmic reticulum. This second route may supplement this pathway. All membrane-localized enzymes are coloured dark green in the image. First, dihydroxyacetone phosphate (or glycerone phosphate) from glycolysis is used by the cytosolic enzyme glycerol-3-phosphate dehydrogenase [NAD(+)] to synthesize sn-glycerol 3-phosphate. Second, the mitochondrial outer membrane enzyme glycerol-3-phosphate acyltransferase esterifies an acyl-group to the sn-1 position of sn-glycerol 3-phosphate to form 1-acyl-sn-glycerol 3-phosphate (lysophosphatidic acid or LPA). Third, the enzyme 1-acyl-sn-glycerol-3-phosphate acyltransferase converts LPA into phosphatidic acid (PA or 1,2-diacyl-sn-glycerol 3-phosphate) by esterifying an acyl-group to the sn-2 position of the glycerol backbone. PA is then transferred to the inner mitochondrial membrane to continue cardiolipin synthesis. Fourth, magnesium-dependent phosphatidate cytidylyltransferase catalyzes the conversion of PA into CDP-diacylglycerol. Fifth, CDP-diacylglycerol--glycerol-3-phosphate 3-phosphatidyltransferase synthesizes phosphatidylglycerophosphate (PGP). Sixth, phosphatidylglycerophosphatase and protein-tyrosine phosphatase dephosphorylates PGP to form phosphatidylglycerol (PG). Last, cardiolipin synthase catalyzes the synthesis of cardiolipin by transferring a phosphatidyl group from a second CDP-diacylglycerol to PG. It requires a divalent metal cation cofactor.

## References
PMID 3027100, PMID 3755721, PMID 3015943, PMID 1721057, PMID 16682971, PMID 16141072